Cardiolipin Biosynthesis CL(14:1(11Z)/16:1(11Z)/16:1(9Z)/16:1(9Z)) (SMP0009223, PW010081)

Organism: Saccharomyces cerevisiae
Category: Metabolic

Summary:
The biosynthesis of cardiolipin (CL) begins in the endoplasmic reticulum. Glycerone phosphate interacts with an NADPH resulting in the release of NADP and glycerol 3-phosphate. Glycerol 3-phosphate reacts with glycerol-3-phosphate O-acyltransferase resulting in the release of 1-acyl-sn-glycerol 3-phosphate (lysophosphatidic acid or LysoPA). The resulting compound reacts with an acyl-CoA via lysophosphatidate acyltransferase, resulting in the release of a phosphatidic acid (PA or 1,2-diacyl-sn-glycerol 3-phosphate). Phosphatidic acid is transported to the mitochondrial outer membrane. Once in, it gets transported into the mitochondrial inner membrane. The phosphatidic acid reacts with cytidine triphosphate through a phosphatidate cytidyltransferase resulting in the release of a CDP-diacylglycerol (CDP-DG). The resulting compound reacts with a glycerol 3-phosphate through a CDP-diacylglycerol-glycerol-3-phosphate 3-phosphatidyltransferase resulting in the release of cytidine monophosphate and phosphatidylglycerophosphate (PGP). PGP reacts with phosphatidylglycerophosphatase GEP4 resulting in the release of phosphatidylglycerol (PG). PG reacts with a CDP-DG through a cardiolipin synthase resulting in the release of CL and cytidine monophosphate. Cardiolipin remodelling begins with the removal of an acyl chain to form 1-monolysocardiolipin (1-MLCL) via the lipase Cld1p. This is followed by the enzyme Taz1p transferring an acyl chain from a phospholipid (e.g. phosphatidylcholine) to reform cardiolipin.

Steps:
1. Hydrogen Ion + Glycerone phosphate + NADPH => NADP + Glycerol 3-phosphate
2. (2E)-Hexadecenoyl-CoA + Glycerol 3-phosphate => Coenzyme A + 1-palmitoylglycerol 3-phosphate; catalyst: Glycerol-3-phosphate O-acyltransferase (GPT2, SCT1)
3. Palmityl-CoA + 1-palmitoylglycerol 3-phosphate => Coenzyme A + PA(14:1(11Z)/16:1(11Z)); catalyst: oleoyl-CoA: lysophosphatidate acyltransferase (LOA1, ALE1, TGL4, SLC1, TGL5)
4. Transport: PA(14:1(11Z)/16:1(11Z)) [Endoplasmic Reticulum] => PA(14:1(11Z)/16:1(11Z)) [Mitochondrial Outer Membrane]; transporter: ERMES COMPLEX (MMM1, MDM12, MDM10, MDM34)
5. Transport: PA(14:1(11Z)/16:1(11Z)) [Mitochondrial Outer Membrane] => PA(14:1(11Z)/16:1(11Z)) [Inner Membrane]; transporter: Ups1/Mdm35p heterodimer (UPS1, MDM35)
6. Cytidine triphosphate + Hydrogen Ion + PA(14:1(11Z)/16:1(11Z)) => CDP-DG(14:1(11Z)/16:1(11Z)) + Pyrophosphate; catalyst: Phosphatidate cytidylyltransferase (CDS1, TAM41); EC 2.7.7.41
7. CDP-DG(14:1(11Z)/16:1(11Z)) + Glycerol 3-phosphate => Cytidine monophosphate + Hydrogen Ion + PGP(14:1(11Z)/16:1(11Z)); catalyst: CDP-diacylglycerol--glycerol-3-phosphate 3-phosphatidyltransferase (PGS1); EC 2.7.8.5
8. Water + PGP(14:1(11Z)/16:1(11Z)) => PG(14:1(11Z)/16:1(11Z)) + Phosphate; catalyst: Phosphatidylglycerophosphatase GEP4, mitochondrial (GEP4); EC 3.1.3.27
9. PG(14:1(11Z)/16:1(11Z)) + CDP-DG(16:1(9Z)/16:1(9Z)) => Cytidine monophosphate + Hydrogen Ion + CL(14:1(11Z)/16:1(11Z)/16:1(9Z)/16:1(9Z)); catalyst: Cardiolipin synthase (CMP-forming) (CRD1); EC 2.7.8.41
10. CL(14:1(11Z)/16:1(11Z)/16:1(9Z)/16:1(9Z)) => CL(14:1(11Z)/16:1(11Z)/16:1(9Z)/16:1(9Z)) (the change is not specified)
11. CL(14:1(11Z)/16:1(11Z)/16:1(9Z)/16:1(9Z)) => 1-MLCL(0:0/16:0/16:0/16:0); catalyst: lipase Cldp1 (CENPK1137D_3078)
12. 1-MLCL(0:0/16:0/16:0/16:0) => 2-MLCL(16:0/16:0/16:0/0:0)
13. 2-MLCL(16:0/16:0/16:0/0:0) => 2-MLCL(16:0/16:0/16:0/0:0) (the change is not specified)
14. 2-MLCL(16:0/16:0/16:0/0:0) => CL(14:1(11Z)/16:1(11Z)/16:1(9Z)/16:1(9Z)); catalyst: transacylase Taz1p (CENPK1137D_1833)

Proteins:
Glycerol-3-phosphate O-acyltransferase 2 (GPT2, P36148); Glycerol-3-phosphate O-acyltransferase 1 (SCT1, P32784); acyl-CoA:lyso-phospholipid acyltransferase (ALE1, Q08548); Probable 1-acyl-sn-glycerol-3-phosphate acyltransferase (SLC1, P33333); Lipase 4 (TGL4, P36165); Lysophosphatidic acid:oleoyl-CoA acyltransferase 1 (LOA1, Q06508); Lipase 5 (TGL5, Q12043); CDP-diacylglycerol--glycerol-3-phosphate 3-phosphatidyltransferase (PGS1, P25578); Phosphatidate cytidylyltransferase, mitochondrial (TAM41, P53230); Phosphatidylglycerophosphatase GEP4, mitochondrial (GEP4, P38812); Protein UPS1, mitochondrial (UPS1, Q05776); Mitochondrial distribution and morphology protein 34 (MDM34, P53083); Phosphatidate cytidylyltransferase (CDS1, P38221); Mitochondrial distribution and morphology protein 35 (MDM35, O60200); Maintenance of mitochondrial morphology protein 1 (MMM1, P41800); Mitochondrial distribution and morphology protein 10 (MDM10, P18409); Mitochondrial distribution and morphology protein 12 (MDM12, Q92328); Cardiolipin synthase (CMP-forming) (CRD1, Q07560); lipase Cldp1 (CENPK1137D_3078, N1P9W4); transacylase Taz1p (CENPK1137D_1833, N1NWI7)

Metabolites:
(2E)-Hexadecenoyl-CoA; 1-MLCL(0:0/16:0/16:0/16:0); 1-palmitoylglycerol 3-phosphate; 2-MLCL(16:0/16:0/16:0/0:0); CDP-DG(14:1(11Z)/16:1(11Z)); CDP-DG(16:1(9Z)/16:1(9Z)); CL(14:1(11Z)/16:1(11Z)/16:1(9Z)/16:1(9Z)); Coenzyme A; Cytidine monophosphate; Cytidine triphosphate; Glycerol 3-phosphate; Glycerone phosphate; Hydrogen Ion; NADP; NADPH; PA(14:1(11Z)/16:1(11Z)); PG(14:1(11Z)/16:1(11Z)); PGP(14:1(11Z)/16:1(11Z)); Palmityl-CoA; Phosphate; Pyrophosphate; Water